One subsystem of 1338035.3 (emmamglass/Bacterial_Pathogens_GENRE_Database), a genome-scale metabolic model of Campylobacter jejuni 32488: 3 reactions and 4 genes.
The model file names no subsystems; reactions are grouped by the subsystem or pathway that their identifiers have in BiGG, VMH, KEGG or MetaCyc, so a group may be only a fragment of its pathway.
Identifiers like cjz:M635_06770 are KEGG genes, often of other species, which seem to stand in for this genome's matching genes.

1. D-Altronate Hydro-Lyase (2-Dehydro-3-Deoxy-D-Gluconate-Forming), EC 4.2.1.7
   D-Altronate => 2-keto-3-deoxygluconate + H2O  (cytosol)
   Genes: cjz:M635_06770 or cjs:CJS3_0475

2. GALU, EC 2.7.7.9
   UTP + Glucose-1-phosphate <=> PPi + UDP-glucose  (cytosol)
   Genes: cje:Cj1536c

3. 2-Dehydro-3-Deoxy-D-Pentonate Glycolaldehyde-Lyase (Pyruvate-Forming), EC 4.1.2.28
   2-Dehydro-3-deoxy-D-xylonate <=> Pyruvate + Glycolaldehyde  (cytosol)
   Genes: pls:VT03_03445

Genes: cjz:M635_06770, cjs:CJS3_0475, cje:Cj1536c, pls:VT03_03445

Subsystem: Pentose and glucuronate interconversions